Iron uptake and metabolism in an organism or community that the file does not name
Subsystem of SRR9206155.asm1 (Gibbons-Lab/2021_microbiome_course_data), a genome-scale metabolic model of an organism or community that the file does not name. It holds 8 reactions and 4 genes.
The model file names no subsystems; reactions are grouped by the subsystem or pathway that their identifiers have in BiGG, VMH, KEGG or MetaCyc, so a group may be only a fragment of its pathway.

1. Carboxymycobactin secretion  to periplasm
   Carboxymycobactin T (R=8 carbon, final carbon is carboxyl group) [cytosol] + H+ [periplasm] => Carboxymycobactin T (R=8 carbon, final carbon is carboxyl group) [periplasm] + H+ [cytosol]

2. Carboxymycobactin secretion  to extracellular
   Carboxymycobactin T (R=8 carbon, final carbon is carboxyl group) [periplasm] + H+ [periplasm] => Carboxymycobactin T (R=8 carbon, final carbon is carboxyl group) [extracellular space] + H+ [cytosol]

3. Iron transport from ferric dicitrate via ABC system  periplasm
   ATP [cytosol] + Fe(III)dicitrate [periplasm] + H2O [cytosol] => ADP [cytosol] + Fe(III)dicitrate [cytosol] + H+ [cytosol] + Phosphate [cytosol]
   Genes: k141_101_32 and k141_127_8

4. Ferric dicitrate chelation
   2 Citrate + Iron (Fe3+) <=> Fe(III)dicitrate  (cytosol)
   Genes: none (spontaneous)

5. Ferrypioverdine  Pputida specific  Ton dependent transport
   Ferrypyoverdine P putida KT2440 specific [extracellular space] + H+ [periplasm] => Ferrypyoverdine P putida KT2440 specific [periplasm] + H+ [cytosol]

6. Ferrypyoverdine  dissociation reduction  Pputida specific
   2 Ferrypyoverdine P putida KT2440 specific + Reduced pyrroloquinoline-quinone <=> 2 Fe2+ + 2 H+ + Pyrroloquinoline-quinone + 2 Pyoverdine P putida specific  (periplasm)

7. Pyoverdine export system
   ATP [cytosol] + H2O [cytosol] + Pyoverdine P putida specific [periplasm] => ADP [cytosol] + H+ [cytosol] + Phosphate [cytosol] + Pyoverdine P putida specific [extracellular space]
   Genes: k141_1_58 and k141_40_46

8. Ferripyoverdine complex formation  P putida KT2440 specific
   Iron (Fe3+) + Pyoverdine P putida specific <=> Ferrypyoverdine P putida KT2440 specific  (extracellular space)
   Genes: none (spontaneous)

Genes: k141_101_32, k141_127_8, k141_1_58, k141_40_46